Ascorbate and aldarate metabolism in Bacteroides ovatus (metagenomic species pangenome msp_0007)
Subsystem of Gut microbiome atlas model msp_0007, a genome-scale metabolic model of Bacteroides ovatus (metagenomic species pangenome msp_0007). It holds 6 reactions.
The model file names no subsystems; reactions are grouped by the subsystem or pathway that their identifiers have in BiGG, VMH, KEGG or MetaCyc, so a group may be only a fragment of its pathway.

reaction | equation | compartment | EC | gene rule | PMID
5-Dehydro-4-deoxy-D-glucarate tartronate-semialdehyde-lyase | 5-Dehydro-4-deoxy-D-glucarate <-> Pyruvate + Tartronate semialdehyde | cytosol | 4.1.2.20 | - | -
rxn02346 | Pyruvate + Tartronate semialdehyde <-> 2-Dehydro-3-deoxy-D-glucarate | cytosol | 4.1.2.20 | - | -
rxn07486 | L-Ascorbate + H+ + Protein N-pros-phosphohistidine -> Protein histidine + L-Ascorbate 6-phosphate | cytosol | 2.7.1.69 | - | -
L-ascorbate 6-phosphate lactonase | H2O + L-Ascorbate 6-phosphate -> 3-keto-L-gulonate-6-phosphate | cytosol | 3.1.1.- | - | -
rxn07489 | H2O + L-Galactose 1-phosphate -> Phosphate + H+ + L-Galactose | cytosol | 3.1.3.- | - | -
rxn07490 | NAD + L-Galactose <-> NADH + H+ + L-Galactono-1,4-lactone | cytosol | 1.1.1.122 | - | -